One subsystem of Clostridium_difficile_R20291_SEED_model (csbl/Jenior_CdifficileGENRE_2021), a genome-scale metabolic model of Clostridioides difficile R20291: 7 reactions and 9 genes.
The model file names no subsystems; reactions are grouped by the subsystem or pathway that their identifiers have in BiGG, VMH, KEGG or MetaCyc, so a group may be only a fragment of its pathway.

1. L-ribulose-5-phosphate 4-epimerase, EC 5.1.3.4
   L-ribulose-5-phosphate <-> D-Xylulose5-phosphate  (cytosol_0)
   Genes: 645463.3.peg.2325

2. ATP:D-xylulose 5-phosphotransferase, EC 2.7.1.17
   ATP + D-Lyxulose <-> ADP + H+ + D-Xylulose5-phosphate  (cytosol_0)
   Genes: 645463.3.peg.3064

3. ATP:D-ribulose 5-phosphotransferase, EC 2.7.1.16, 2.7.1.47
   ATP + D-Ribulose <-> ADP + H+ + D-Ribulose5-phosphate  (cytosol_0)
   Genes: 645463.3.peg.1602

4. L Arabinose aldose ketose isomerase, EC 5.3.1.4
   L-Arabinose <-> L-Ribulose  (cytosol_0)
   Genes: 645463.3.peg.2542

5. D xylose aldose ketose isomerase, EC 5.3.1.5
   Xylose <-> D-Lyxulose  (cytosol_0)
   Genes: 645463.3.peg.3063 or 645463.3.peg.3339

6. UTP:alpha-D-glucose-1-phosphate uridylyltransferase, EC 2.7.7.9
   UTP + Glucose-1-phosphate <-> PPi + UDP-glucose  (cytosol_0)
   Genes: 645463.3.peg.2763 or 645463.3.peg.3530

7. UDP glucose NAD 6 oxidoreductase, EC 1.1.1.22
   H2O + 2 NAD + UDP-glucose <-> 2 NADH + 3 H+ + UDPglucuronate  (cytosol_0)
   Genes: 645463.3.peg.2818

Genes: 645463.3.peg.2818, 645463.3.peg.3064, 645463.3.peg.2325, 645463.3.peg.1602, 645463.3.peg.2542, 645463.3.peg.3063, 645463.3.peg.3339, 645463.3.peg.2763, 645463.3.peg.3530

Subsystem: Pentose and glucuronate interconversions